A KEGG organism pathway
Organism: Alcanivorax sp. NBRC 101098 (Prokaryotes > Bacteria > other Gammaproteobacteria > Alcanivorax)
Projected from a reference pathway through KEGG orthologs, so not all of it need apply to this organism.

Interactions and regulation (reference wiring, genes placed by orthology):
Key: -> activation, -| inhibition, => induced expression, =| repressed expression, --- binding, -+- dissociation, ..> indirect effect, -/- lost interaction, ... state change.
AS19_00310 [qseC]/AS19_20650 [qseC] -> AS19_00320 [qseB]/AS19_20660 [qseB] (phosphorylation)
AS19_05540 [crp] group (AS19_05540 [crp], AS19_10750 [crp], AS19_16540 [crp], AS19_20870 [crp]) => AS19_17320 [zur]

Genes:
AS19_22570: host factor-I protein Hfg [K03666]
AS19_20910: anthranilate synthase component I [K01657; EC 4.1.3.27]
AS19_20900: anthranilate synthase component II [K01658; EC 4.1.3.27]
AS19_10150: phospho-2-dehydro-3-deoxyheptonate aldolase [K01626; EC 2.5.1.54]
AS19_11580: phospho-2-dehydro-3-deoxyheptonate aldolase [K01626; EC 2.5.1.54]
AS19_10140: hypothetical protein [K06998; EC 5.3.3.17]
AS19_00310: sensor histidine kinase [K07645; EC 2.7.13.3]
AS19_20650: sensor histidine kinase [K07645; EC 2.7.13.3]
AS19_00320: transcriptional regulator QseB [K07666]
AS19_20660: putative transcriptional regulator [K07666]
AS19_03800: long-fatty-acid-CoA ligase [K01897; EC 6.2.1.3]
AS19_05540: cyclic nucleotide-binding protein [K10914]
AS19_10750: cyclic nucleotide-binding domain protein [K10914]
AS19_16540: transcriptional regulator [K10914]
AS19_20870: cAMP-regulatory protein [K10914]
AS19_17320: Fur family transcriptional regulator [K09823]
AS19_22280: S-2-hydroxy-fatty-acid dehydrogenase [K11752; EC 3.5.4.26, 1.1.1.193]
AS19_02590: ABC transporter outer membrane protein [K18139]
AS19_10250: putative efflux transporter [K18139]
AS19_28220: 60kDa inner membrane protein [K03217]
AS19_03850: preprotein translocase subunit SecE [K03073]
AS19_03370: protein-export membrane protein [K03075]
AS19_04310: preprotein translocase subunit SecY [K03076]
AS19_05160: preprotein translocase subunit YajC [K03210]
AS19_06240: preprotein translocase subunit SecA [K03070; EC 7.4.2.8]
AS19_26160: signal recognition particle-docking protein FtsY [K03110]
AS19_23280: protein-transport protein SecB [K03071]
AS19_08440: signal recognition particle protein [K03106; EC 3.6.5.4]

Name of this pathway: Quorum sensing - Alcanivorax sp. NBRC 101098
KEGG pathway aln02024
Class: Cellular Processes > Cellular community - prokaryotes

Quorum sensing (QS) is a regulatory system that allows bacteria to share information about cell density and adjust gene expression accordingly. All QS bacteria produce and release chemical signal molecules called autoinducers (AIs) that increase in concentration as a function of cell density. The most commonly studied AIs belong to one of the following three categories: acylated homoserine lactones, also referred to as AI-1, used by Gram-negative bacteria; peptide signals, used by Gram-positive bacteria; and AI-2, used by both Gram-negative and Gram-positive bacteria. QS can be divided into at least 4 steps: production of AIs by the bacterial cell; release of AIs, either actively or passively, into the surrounding environment; recognition of AIs by specific receptors; and leading to changes in gene regulation once they exceed a threshold concentration. The processes controlled by QS include virulence, competence, conjugation, antibiotic production, motility, sporulation, and biofilm formation.
